One subsystem of Path2Models BMID000000140490, a genome-scale metabolic model of Rhodospirillum photometricum DSM 122: 3 reactions and 1 gene.
The model assigns no subsystems; reactions are grouped by the KEGG pathway of their KEGG reaction, so a group may be only a fragment of its pathway. Arrows are two-way because the pipeline did not curate directions.

- 3-methyl-2-oxobutanoate + L-glutamate ⇌ L-valine zwitterion + 2-oxoglutarate in the intracellular. L-Valine:2-oxoglutarate aminotransferase (EC 2.6.1.42, 2.6.1.6), encoded by RSPPHO_02087. KEGG R01214.
- 2-oxoglutarate + L-isoleucine zwitterion ⇌ (S)-3-methyl-2-oxovalerate + L-glutamate in the intracellular. L-Isoleucine:2-oxoglutarate aminotransferase (EC 2.6.1.42, 2.6.1.67), encoded by RSPPHO_02087. KEGG R02199.
- 4-methyl-2-oxopentanoate + L-glutamate ⇌ L-leucine zwitterion + 2-oxoglutarate in the intracellular. L-Leucine:2-oxoglutarate aminotransferase (EC 2.6.1.42, 2.6.1.6, 2.6.1.67), encoded by RSPPHO_02087. KEGG R01090.

Subsystem: Glucosinolate biosynthesis